Purine catabolism in Escherichia coli Xuzhou21
Subsystem of AGORA2 Escherichia coli Xuzhou21, a genome-scale metabolic model of Escherichia coli Xuzhou21, version 2.01. It holds 14 reactions and 15 genes.

- 5-amino-1-(5-phospho-D-ribosyl)imidazole-4-carboxylate + proton → 5-amino-1-(5-phospho-D-ribosyl)imidazole + Carbon dioxide in the cytosol. 5aizc decarboxylase (EC 4.1.1.21), encoded by (CDCO157_RS02990 and CDCO157_RS02995) or CDCO157_RS02990 or CDCO157_RS02995.
- Adenosine + Water + proton → Inosine + Ammonium in the cytosol. Adenosine Deaminase (EC 3.5.4.4), encoded by CDCO157_RS11710.
- Inosine + hydrogenphosphate ⇌ Hypoxanthine + alpha-D-Ribose 1-phosphate in the cytosol. Purine-Nucleoside Phosphorylase (Inosine) (EC 2.4.2.1, 2.4.2.15), encoded by CDCO157_RS27385.
- Deoxyinosine + hydrogenphosphate ⇌ 2-Deoxy-D-ribose 1-phosphate + Hypoxanthine in the cytosol. Purine-Nucleoside Phosphorylase (Deoxyinosine) (EC 2.4.2.1, 2.4.2.4), encoded by CDCO157_RS27385.
- 2-deoxyadenosine + hydrogenphosphate ⇌ 2-Deoxy-D-ribose 1-phosphate + Adenine in the cytosol. Purine-Nucleoside Phosphorylase (Deoxyadenosine) (EC 2.4.2.1), encoded by CDCO157_RS27385.
- Deoxyguanosine + hydrogenphosphate ⇌ 2-Deoxy-D-ribose 1-phosphate + Guanine in the cytosol. Purine-Nucleoside Phosphorylase (Deoxyguanosine) (EC 2.4.2.1, 2.4.2.4), encoded by CDCO157_RS27385.
- Guanine + Water + proton → Ammonium + Xanthine in the cytosol. Guanine Deaminase (EC 3.5.4.3), encoded by CDCO157_RS19050.
- Diphosphate + Xanthosine 5-phosphate ⇌ 5-Phospho-alpha-D-ribose 1-diphosphate + Xanthine in the cytosol. Xanthine phosphoribosyltransferase, reversible (EC 2.4.2.22, 2.4.2.8), encoded by CDCO157_RS00655 or CDCO157_RS01380.
- Water + Nicotinamide adenine dinucleotide + Xanthine → proton + Nicotinamide adenine dinucleotide - reduced + Urate in the cytosol. Xanthine:NAD+ Oxidoreductase (EC 1.17.1.4), encoded by CDCO157_RS01645 or (CDCO157_RS18965 and CDCO157_RS18970 and CDCO157_RS18975).
- Guanosine + hydrogenphosphate ⇌ Guanine + alpha-D-Ribose 1-phosphate in the cytosol. Purine-Nucleoside Phosphorylase (Guanosine) (EC 2.4.2.1, 2.4.2.15), encoded by CDCO157_RS27385.
- Adenosine + Water → Adenine + D-ribose in the cytosol. adenosine hydrolase (EC 3.2.2.8), encoded by CDCO157_RS15310 or CDCO157_RS00155.
- Water + IMP → Inosine + hydrogenphosphate in the cytosol. 5-Nucleotidase (IMP) (EC 3.1.3.5, 3.1.3.99), encoded by CDCO157_RS02755.
- Nicotinamide adenine dinucleotide + (-)-Ureidoglycolate → proton + Nicotinamide adenine dinucleotide - reduced + Oxalureate in the cytosol. ureidoglycolate dehydrogenase (EC 1.1.1.154), encoded by CDCO157_RS02965.
- Nicotinamide adenine dinucleotide phosphate + (-)-Ureidoglycolate ⇌ proton + Nicotinamide adenine dinucleotide phosphate - reduced + Oxalureate in the cytosol. (S)-urdglyc[c]:nad[c]P+ oxidoreductase (EC 1.1.1.154), encoded by CDCO157_RS02965.